Arginine and proline metabolism in an organism or community that the file does not name
Subsystem of TBhypo680 (joshamilton/Hamilton_acI_2017), a genome-scale metabolic model of an organism or community that the file does not name. It holds 10 reactions and 9 genes.
The model file names no subsystems; reactions are grouped by the subsystem or pathway that their identifiers have in BiGG, VMH, KEGG or MetaCyc, so a group may be only a fragment of its pathway.

1. L-Proline:NAD+ 5-oxidoreductase, EC 1.5.1.2
   L-Proline <=> 1-Pyrroline-5-carboxylate  (cytosol)
   Genes: TBhypo680_CDS_2430

2. Proline dehydrogenase, EC 1.5.99.8
   L-Proline <=> 1-Pyrroline-5-carboxylate  (cytosol)
   Genes: TBhypo680_CDS_1546

3. L-Proline:NADP+ 5-oxidoreductase, EC 1.5.1.2
   L-Proline <=> 1-Pyrroline-5-carboxylate  (cytosol)
   Genes: TBhypo680_CDS_2430

4. L-Glutamate 5-semialdehyde:NAD+ oxidoreductase, EC 1.2.1.88, 1.5.1.12
   L-Glutamate5-semialdehyde => L-Glutamate  (cytosol)
   Genes: TBhypo680_CDS_1546

5. ATP:L-glutamate 5-phosphotransferase, EC 2.7.2.11
   L-Glutamate <=> L-Glutamyl 5-phosphate  (cytosol)
   Genes: TBhypo680_CDS_2255

6. 4-Aminobutyraldehyde:NAD+ oxidoreductase, EC 1.2.1.3
   4-Aminobutanal => GABA  (cytosol)
   Genes: TBhypo680_CDS_2398 or TBhypo680_CDS_1766 or TBhypo680_CDS_2399

7. 4-aminobutanal:NAD+ 1-oxidoreductase, EC 1.2.1.-, 1.2.1.19, 1.2.1.3
   4-Aminobutanal => GABA  (cytosol)
   Genes: TBhypo680_CDS_1761 or (TBhypo680_CDS_2398 or TBhypo680_CDS_1766 or TBhypo680_CDS_2399)

8. Carbamoyl-phosphate:L-ornithine carbamoyltransferase, EC 2.1.3.3
   Ornithine + Carbamoylphosphate => Citrulline  (cytosol)
   Genes: TBhypo680_CDS_1643

9. trans-4-Hydroxy-L-proline:NAD+ oxidoreductase, EC 1.5.-.-
   trans-4-Hydroxy-L-proline <=> 3-Hydroxy-L-1-pyrroline-5-carboxylate  (cytosol)
   Genes: TBhypo680_CDS_1546

10. Agmatine amidinohydrolase, EC 3.5.3.11
   Agmatine => Urea + Putrescine  (cytosol)
   Genes: TBhypo680_CDS_1831